Membrane bioenergetics in an organism or community that the file does not name
Subsystem of SRR9206083.asm1 (Gibbons-Lab/2021_microbiome_course_data), a genome-scale metabolic model of an organism or community that the file does not name. It holds 4 reactions and 4 genes.
The model file names no subsystems; reactions are grouped by the subsystem or pathway that their identifiers have in BiGG, VMH, KEGG or MetaCyc, so a group may be only a fragment of its pathway.

- FMN C17H19N4O9P + H+ + NADPH -> Flavin mononucleotide reduced C17H21N4O9P + NADP+ in the cytosol. FMN reductase  NADPH dependent, encoded by k141_97_84.
- 2 H+ [cytosol] + Menaquinol 7 [cytosol] + 0.5 O2 [cytosol] -> H2O [cytosol] + 2 H+ [extracellular space] + Menaquinone 7 [cytosol]. Menaquinol oxidase  71 protons, encoded by k141_83_64.
- H+ + Menaquinone 7 + NADH -> Menaquinol 7 + NAD+ in the cytosol. NADH dehydrogenase  Menaquinone 7  no proton, encoded by k141_110_26.
- 2 H+ [cytosol] + Menaquinol 7 [cytosol] + Nitrate [cytosol] -> H2O [cytosol] + 2 H+ [extracellular space] + Menaquinone 7 [cytosol] + Nitrite [cytosol]. Nitrate reductase, encoded by k141_98_7.

Genes: k141_83_64, k141_97_84, k141_110_26, k141_98_7